One subsystem of Results_151015_negative_control_0.25_iMM904_NADcorrected_1127_FTHFLm (tlawrence3/Tasmanian-Devil), a genome-scale metabolic model of Saccharomyces cerevisiae S288C: 14 reactions and 10 genes.
The model file names no subsystems; reactions are grouped by the subsystem or pathway that their identifiers have in BiGG, VMH, KEGG or MetaCyc, so a group may be only a fragment of its pathway.

1. Alkaline phosphatase  Dihydroneopterin, EC 3.1.3.1
   2 Amino 4 hydroxy 6 erythro 1 2 3 trihydroxypropyl dihydropteridine triphosphate + 3 H2O => Dihydroneopterin + 2 H + 3 Phosphate  (cytosol)
   Genes: PHO8 [YDR481C]

2. Dihydroneopterin aldolase
   Dihydroneopterin => 2 Amino 4 hydroxy 6 hydroxymethyl 7 8 dihydropteridine + Glycolaldehyde + H  (mitochondrion)
   Genes: FOL1 [YNL256W]

3. Dihydropteroate synthase  mitochondrial
   2 Amino 4 hydroxy 6 hydroxymethyl 7 8 dihydropteridine + 4_Aminobenzoate => Dihydropteroate + H2O  (mitochondrion)
   Genes: FOL1 [YNL256W]

4. 2 amino 4 hydroxy 6 hydroxymethyldihydropteridine diphosphokinase  mitochondrial
   2 Amino 4 hydroxy 6 hydroxymethyl 7 8 dihydropteridine + ATP => 2 Amino 4 hydroxy 6 hydroxymethyl 7 8 dihydropteridine diphosphate + AMP + H  (mitochondrion)
   Genes: FOL1 [YNL256W]

5. Dihydropteroate synthase  mitochondrial, EC 2.5.1.15
   2 Amino 4 hydroxy 6 hydroxymethyl 7 8 dihydropteridine diphosphate + 4_Aminobenzoate => Dihydropteroate + Diphosphate  (mitochondrion)
   Genes: FOL1 [YNL256W]

6. Formate-tetrahydrofolate ligase, EC 6.3.4.3
   ATP + Formate + 5 6 7 8 Tetrahydrofolate => 10_Formyltetrahydrofolate + ADP + Phosphate  (cytosol)
   Genes: ADE3 [YGR204W]

7. Methenyltetrahydrofolate cyclohydrolase, EC 1.5.1.15, 3.5.4.9
   H2O + 5 10 Methenyltetrahydrofolate <=> 10_Formyltetrahydrofolate + H  (cytosol)
   Genes: ADE3 [YGR204W]

8. Formate tetrahydrofolate ligase  mitochondrial irreversible, EC 6.3.4.3
   ATP + Formate + 5 6 7 8 Tetrahydrofolate <=> 10_Formyltetrahydrofolate + ADP + Phosphate  (mitochondrion)
   Genes: MIS1 [YBR084W]

9. Methenyltetrahydrifikate cyclohydrolase  mitochondrial, EC 1.5.1.15, 3.5.4.9
   H2O + 5 10 Methenyltetrahydrofolate <=> 10_Formyltetrahydrofolate + H  (mitochondrion)
   Genes: MIS1 [YBR084W]

10. Methylenetetrahydrofolate dehydrogenase (NADP), EC 1.5.1.5
   5 10 Methylenetetrahydrofolate + Nicotinamide adenine dinucleotide phosphate => 5 10 Methenyltetrahydrofolate + Nicotinamide adenine dinucleotide phosphate reduced  (cytosol)
   Genes: ADE3 [YGR204W]

11. Methylenetetrahydrofolate dehydrogenase  NAD, EC 1.5.1.15
   5 10 Methylenetetrahydrofolate + Nicotinamide adenine dinucleotide => 5 10 Methenyltetrahydrofolate + Nicotinamide adenine dinucleotide reduced  (cytosol)
   Genes: MTD1 [YKR080W]

12. Methylenetetrahydrofolate dehydrogenase  NADP   mitochondrial, EC 1.5.1.5
   5 10 Methylenetetrahydrofolate + Nicotinamide adenine dinucleotide phosphate <=> 5 10 Methenyltetrahydrofolate + Nicotinamide adenine dinucleotide phosphate reduced  (mitochondrion)
   Genes: MIS1 [YBR084W]

13. Tetrahydrofolate aminomethyltransferase  mitochondrial, EC 2.1.2.10
   H2O + 5 10 Methenyltetrahydrofolate => 5_Formyltetrahydrofolate + H  (mitochondrion)
   Genes: GCV1 [YDR019C] and GCV2 [YMR189W] and GCV3 [YAL044C] and (PDB1 [YBR221C] and PDA1 [YER178W])

14. 5 formethyltetrahydrofolate cyclo ligase  mitochondrial, EC 6.3.3.2
   5_Formyltetrahydrofolate + ATP => ADP + 5 10 Methenyltetrahydrofolate + Phosphate  (mitochondrion)

Genes: PHO8, FOL1, ADE3, MIS1, MTD1, GCV1, GCV2, GCV3, PDB1, PDA1

Subsystem: Folate Metabolism